Path2Models BMID000000140772: Xylene degradation
Organism: Salmonella newport (strain SL254)
4 reactions and 5 genes.
The model assigns no subsystems; reactions are grouped by the KEGG pathway of their KEGG reaction, so a group may be only a fragment of its pathway. Arrows are two-way because the pipeline did not curate directions.

1. acetaldehyde:NAD+ oxidoreductase (CoA-acetylating), EC 1.2.1.10
   H(+) + NADH(2-) + acetyl-CoA(4-) ⇌ CoA + acetaldehyde + NAD(+)  (intracellular)
   Genes: SNSL254_A1876 or SNSL254_A2656 or MetaCyc_GH9O_1491_MONOMER

2. propanal:NAD+ oxidoreductase (CoA-acylating), EC 1.2.1.10, 1.2.1.27
   H(+) + NADH(2-) + propionyl-CoA(4-) ⇌ CoA + NAD(+) + propanal  (intracellular)
   Genes: SNSL254_A2228

3. R05298, EC 4.1.3.-, 4.1.3.39
   pyruvate + propanal ⇌ 4-hydroxy-2-oxohexanoate  (intracellular)

4. R05297, EC 4.2.1.132, 4.2.1.80
   2-Hydroxy-cis-hex-2,4-dienoate + H2O ⇌ 4-hydroxy-2-oxohexanoate  (intracellular)
   Genes: MetaCyc_GH9O_2444_MONOMER

Genes: SNSL254_A1876, SNSL254_A2656, MetaCyc_GH9O_1491_MONOMER, SNSL254_A2228, MetaCyc_GH9O_2444_MONOMER